One subsystem of BR_LR_Cellulose (itsamit/BovineGut), a genome-scale metabolic model of an organism or community that the file does not name: 37 reactions and 40 genes.
The model file names no subsystems; reactions are grouped by the subsystem or pathway that their identifiers have in BiGG, VMH, KEGG or MetaCyc, so a group may be only a fragment of its pathway.

reaction | equation | compartment | EC | gene rule | PMID
ITP oxaloacetate carboxy lyase adding ITP phosphoenolpyruvate forming | Oxaloacetate + ITP <=> Phosphoenolpyruvate + IDP + CO2 | c0br | 4.1.1.32 | fig|6666666.1104739.peg.712 | -
ATP pyruvate 2 O phosphotransferase | ATP + Pyruvate <=> ADP + Phosphoenolpyruvate + H+ | c0br | 2.7.1.40 | fig|6666666.1104739.peg.146 | -
2 phospho D glycerate hydro lyase phosphoenolpyruvate forming | 2-Phospho-D-glycerate <=> H2O + Phosphoenolpyruvate | c0br | 4.2.1.11 | fig|6666666.1104739.peg.113 | -
D-Glyceraldehyde-3-phosphate:NAD+ oxidoreductase(phosphorylating) | NAD + Phosphate + Glyceraldehyde3-phosphate <=> 1,3-Bisphospho-D-glycerate + NADH + H+ | c0br | 1.2.1.12, 1.2.1.59 | fig|6666666.1104739.peg.550 | -
ATP:3-phospho-D-glycerate 1-phosphotransferase | ATP + 3-Phosphoglycerate <=> ADP + 1,3-Bisphospho-D-glycerate | c0br | 2.7.2.3 | fig|6666666.1104739.peg.390 | -
GTP oxaloacetate carboxy lyase adding GTPphosphoenolpyruvate forming | GTP + Oxaloacetate => CO2 + GDP + Phosphoenolpyruvate | c0br | 4.1.1.32 | fig|6666666.1104739.peg.712 | -
(S)-Lactate:NAD+ oxidoreductase | NAD + L-Lactate <=> NADH + Pyruvate + H+ | c0br | 1.1.1.27 | fig|6666666.1104739.peg.590 or fig|6666666.1104739.peg.590 | -
pyruvate thiamin diphosphate acetaldehydetransferase decarboxylating | Pyruvate + TPP + H+ => 2-Hydroxyethyl-ThPP + CO2 | c0br | 1.2.4.1, 2.2.1.6, 4.1.1.1 | (fig|6666666.1104739.peg.1572) and (fig|6666666.1104739.peg.1573) | -
D glyceraldehyde 3 phosphate aldose ketose isomerase | Glyceraldehyde3-phosphate <=> Glycerone-phosphate | c0br | 5.3.1.1 | fig|6666666.1104739.peg.391 | -
2-Phospho-D-glycerate 2,3-phosphomutase | 2-Phospho-D-glycerate <=> 3-Phosphoglycerate | c0br | 5.4.2.1, 5.4.2.11, 5.4.2.12 | fig|6666666.1104739.peg.888 | -
Ethanol:NAD+ oxidoreductase | Ethanol + NAD <=> NADH + H+ + Acetaldehyde | c0br | 1.1.1.1, 1.1.1.71 | fig|6666666.1104739.peg.953 or fig|6666666.1104739.peg.953 | -
alpha-D-Glucose 1-phosphate 1,6-phosphomutase | Glucose-1-phosphate <=> D-glucose-6-phosphate | c0br | 5.4.2.2, 5.4.2.5 | fig|6666666.1104739.peg.905 or fig|6666666.1104739.peg.131 | -
alpha-D-Glucose 6-phosphate ketol-isomerase | D-glucose-6-phosphate <=> beta-D-Glucose 6-phosphate | c0br | 5.1.3.15, 5.3.1.9 | fig|6666666.1104739.peg.1931 | -
beta-D-Glucose 6-phosphate ketol-isomerase | beta-D-Glucose 6-phosphate <=> D-fructose-6-phosphate | c0br | 5.3.1.9 | fig|6666666.1104739.peg.1931 | -
ATP oxaloacetate carboxy lyase transphosphorylatingphosphoenolpyruvate forming | Oxaloacetate + ATP => CO2 + Phosphoenolpyruvate + ADP | c0lr | 4.1.1.49 | fig|6666666.1104740.peg.1934 | -
ITP oxaloacetate carboxy lyase adding ITP phosphoenolpyruvate forming | Oxaloacetate + ITP <=> CO2 + Phosphoenolpyruvate + IDP | c0lr | 4.1.1.32 | fig|6666666.1104740.peg.898 | -
ATP pyruvate 2 O phosphotransferase | ATP + Pyruvate <=> ADP + Phosphoenolpyruvate + H+ | c0lr | 2.7.1.40 | fig|6666666.1104740.peg.809 | -
2 phospho D glycerate hydro lyase phosphoenolpyruvate forming | 2-Phospho-D-glycerate <=> H2O + Phosphoenolpyruvate | c0lr | 4.2.1.11 | fig|6666666.1104740.peg.471 | -
Salicin 6-phosphate glucohydrolase | H2O + Salicin-6P => beta-D-Glucose 6-phosphate + Saligenin | c0lr | 3.2.1.86 | fig|6666666.1104740.peg.371 or fig|6666666.1104740.peg.407 or fig|6666666.1104740.peg.175 or fig|6666666.1104740.peg.1760 or fig|6666666.1104740.peg.175 or fig|6666666.1104740.peg.407 or fig|6666666.1104740.peg.371 or fig|6666666.1104740.peg.1760 | -
beta-D-Glucose 6-phosphate ketol-isomerase | beta-D-Glucose 6-phosphate <=> D-fructose-6-phosphate | c0lr | 5.3.1.9 | fig|6666666.1104740.peg.943 | -
ATP beta D glucose 6 phosphotransferase | ATP + beta-D-Glucose <=> ADP + H+ + beta-D-Glucose 6-phosphate | c0lr | 2.7.1.1, 2.7.1.2 | fig|6666666.1104740.peg.2203 | -
alpha-D-Glucose 6-phosphate ketol-isomerase | D-glucose-6-phosphate <=> beta-D-Glucose 6-phosphate | c0lr | 5.1.3.15, 5.3.1.9 | fig|6666666.1104740.peg.943 | -
D-Glyceraldehyde-3-phosphate:NAD+ oxidoreductase(phosphorylating) | NAD + Phosphate + Glyceraldehyde3-phosphate <=> 1,3-Bisphospho-D-glycerate + NADH + H+ | c0lr | 1.2.1.12, 1.2.1.59 | fig|6666666.1104740.peg.468 | -
ATP:3-phospho-D-glycerate 1-phosphotransferase | ATP + 3-Phosphoglycerate <=> ADP + 1,3-Bisphospho-D-glycerate | c0lr | 2.7.2.3 | fig|6666666.1104740.peg.469 | -
3 phospho D glycerate 1 2 phosphomutase | H+ + 1,3-Bisphospho-D-glycerate <=> DPG | c0lr | 5.4.2.1, 5.4.2.4 | fig|6666666.1104740.peg.2071 | -
GTP oxaloacetate carboxy lyase adding GTPphosphoenolpyruvate forming | GTP + Oxaloacetate => CO2 + GDP + Phosphoenolpyruvate | c0lr | 4.1.1.32 | fig|6666666.1104740.peg.898 | -
(S)-Lactate:NAD+ oxidoreductase | NAD + L-Lactate <=> NADH + Pyruvate + H+ | c0lr | 1.1.1.27 | fig|6666666.1104740.peg.2034 or fig|6666666.1104740.peg.1623 or fig|6666666.1104740.peg.2034 or fig|6666666.1104740.peg.1623 | -
pyruvate:ferredoxin 2-oxidoreductase (CoA-acetylating) | 2 Oxidizedferredoxin + CoA + Pyruvate <=> 2 Reducedferredoxin + CO2 + Acetyl-CoA + H+ | c0lr | 1.2.7.-, 1.2.7.1 | - | -
Acetate:CoA ligase (ADP-forming) | ADP + Acetyl-CoA + Phosphate => ATP + CoA + Acetate | c0lr | 6.2.1.13 | - | -
Acetaldehyde:NADP+ oxidoreductase | H2O + NADP + Acetaldehyde <=> NADPH + Acetate + 2 H+ | c0lr | 1.2.1.3, 1.2.1.4, 1.2.1.5 | - | -
D glyceraldehyde 3 phosphate aldose ketose isomerase | Glyceraldehyde3-phosphate <=> Glycerone-phosphate | c0lr | 5.3.1.1 | fig|6666666.1104740.peg.470 | -
Arbutin 6-phosphate glucohydrolase | H2O + Arbutin-6P => Quinol + beta-D-Glucose 6-phosphate | c0lr | 3.2.1.86 | fig|6666666.1104740.peg.1760 or fig|6666666.1104740.peg.371 or fig|6666666.1104740.peg.407 or fig|6666666.1104740.peg.175 or fig|6666666.1104740.peg.407 or fig|6666666.1104740.peg.371 or fig|6666666.1104740.peg.175 or fig|6666666.1104740.peg.1760 | -
2-Phospho-D-glycerate 2,3-phosphomutase | 2-Phospho-D-glycerate <=> 3-Phosphoglycerate | c0lr | 5.4.2.1, 5.4.2.11, 5.4.2.12 | fig|6666666.1104740.peg.1552 or fig|6666666.1104740.peg.498 or fig|6666666.1104740.peg.1416 or fig|6666666.1104740.peg.794 or fig|6666666.1104740.peg.1808 | -
Ethanol:NAD+ oxidoreductase | Ethanol + NAD <=> NADH + H+ + Acetaldehyde | c0lr | 1.1.1.1, 1.1.1.71 | fig|6666666.1104740.peg.1532 or fig|6666666.1104740.peg.1872 or fig|6666666.1104740.peg.721 or fig|6666666.1104740.peg.721 or fig|6666666.1104740.peg.1872 or fig|6666666.1104740.peg.1532 | -
alpha-D-Glucose 1-phosphate 1,6-phosphomutase | Glucose-1-phosphate <=> D-glucose-6-phosphate | c0lr | 5.4.2.2, 5.4.2.5 | fig|6666666.1104740.peg.331 | -
D glucose 1 epimerase | D-Glucose <=> beta-D-Glucose | c0lr | 5.1.3.3 | fig|6666666.1104740.peg.7 | -
Protein-N(pai)-phosphohistidine:sugar N(pai)-phosphotransferase | D-Glucose + Protein N-pros-phosphohistidine => Protein histidine + D-glucose-6-phosphate | c0lr | 2.7.1.69 | - | -

Subsystem: Glycolysis / Gluconeogenesis